2702.338 (emmamglass/bacterialvaginosis_interactions): Selenocompound metabolism
Organism: Gardnerella vaginalis
4 reactions and 11 genes.
The model file names no subsystems; reactions are grouped by the subsystem or pathway that their identifiers have in BiGG, VMH, KEGG or MetaCyc, so a group may be only a fragment of its pathway.
Gene identifiers with a prefix, such as gva:HMPREF0424_0934, appear to be sequence matches in KEGG and can belong to other species.

1. 5-methyltetrahydropteroyltri-L-glutamate:L-selenohomocysteine Se-methyltransferase (rxn16206_c), EC 2.1.1.13, 2.1.1.14
   Selenohomocysteine + 5-Methyltetrahydropteroyltri-L-glutamate <-> Selenomethionine + Tetrahydropteroyltri-L-glutamate  (cytosol)
   Genes: gva:HMPREF0424_0934 or daa:AKL17_2636

2. ATP:selenate adenylyltransferase (rxn23129_c), EC 2.7.7.4
   Selenate + ATP <-> PPi + Adenylylselenate  (cytosol)
   Genes: gak:X907_0578 or rpe:RPE_1761 or pmob:HG718_01310 or abq:ABAZ39_06030 or azt:TSH58p_03810

3. Hydrogen selenide:NADP+ oxidoreductase (rxn32752_c), EC 1.8.1.-, 1.8.1.9
   Selenite + 3 NADPH + 4 H+ <-> 3 H2O + 3 NADP + Selenide  (cytosol)
   Genes: tpr:Tpau_2496 or ffa:FFWV33_10370 or sfu:Sfum_3874 or gva:HMPREF0424_0054

4. methaneselenol:NADP+ oxidoreductase (rxn16213_c), EC 1.8.1.9
   Methylselenic acid + 2 NADPH + 3 H+ <-> Methaneselenol + 2 H2O + 2 NADP  (cytosol)
   Genes: tpr:Tpau_2496 or ffa:FFWV33_10370 or sfu:Sfum_3874 or gva:HMPREF0424_0054